# Biosynthesis of secondary metabolites - Plantibacter sp. PA-3-X8 (part 1 of 3)
KEGG pathway plap01110
Organism: Plantibacter sp. PA-3-X8 (Prokaryotes > Bacteria > Actinomycetota > Plantibacter)
Projected from a reference pathway through KEGG orthologs, so not all of it need apply to this organism.
Only part of this genome's gene assignments is listed here.
Class: Pathway map

Valine/isoleucine biosynthesis, pyruvate => valine / 2-oxobutanoate => isoleucine (module M00019, complete in this genome)
1) Pyruvate <=> (S)-2-Acetolactate. (S)-2-Acetolactate + CO2 <=> 2 Pyruvate (R00226, EC 2.2.1.6). Catalysed by acetolactate synthase I/II/III large subunit: EAO79_11570, EAO79_17235; acetolactate synthase I/III small subunit: ilvN (EAO79_11575).
2) (S)-2-Acetolactate <=> 3-Hydroxy-3-methyl-2-oxobutanoic acid (R05071, EC 1.1.1.86). Catalysed by ketol-acid reductoisomerase: ilvC (EAO79_11580).
3) 3-Hydroxy-3-methyl-2-oxobutanoic acid <=> (R)-2,3-Dihydroxy-3-methylbutanoate. (R)-2,3-Dihydroxy-3-methylbutanoate + NADP+ <=> 3-Hydroxy-3-methyl-2-oxobutanoic acid + NADPH + H+ (R04440, EC 1.1.1.86). Catalysed by ketol-acid reductoisomerase: ilvC.
* Alternative to steps 2-3: (S)-2-Acetolactate => (R)-2,3-Dihydroxy-3-methylbutanoate. (R)-2,3-Dihydroxy-3-methylbutanoate + NADP+ <=> (S)-2-Acetolactate + NADPH + H+ (R04439, EC 1.1.1.86). Catalysed by ketol-acid reductoisomerase: ilvC.
4) (R)-2,3-Dihydroxy-3-methylbutanoate <=> 3-Methyl-2-oxobutanoic acid. (R)-2,3-Dihydroxy-3-methylbutanoate <=> 3-Methyl-2-oxobutanoic acid + H2O (R04441, EC 4.2.1.9). Catalysed by dihydroxy-acid dehydratase: ilvD (EAO79_11565).
5) 3-Methyl-2-oxobutanoic acid <=> L-Valine. L-Valine + 2-Oxoglutarate <=> 3-Methyl-2-oxobutanoic acid + L-Glutamate (R01214, EC 2.6.1.42). Catalysed by branched-chain amino acid aminotransferase: EAO79_11665.
6) New starting compound: 2-Oxobutanoate <=> (S)-2-Aceto-2-hydroxybutanoate. Pyruvate + 2-Oxobutanoate <=> (S)-2-Aceto-2-hydroxybutanoate + CO2 (R08648, EC 2.2.1.6). Catalysed by acetolactate synthase I/II/III large subunit: EAO79_11570, EAO79_17235; acetolactate synthase I/III small subunit: ilvN.
7) (S)-2-Aceto-2-hydroxybutanoate <=> (R)-3-Hydroxy-3-methyl-2-oxopentanoate (R05069, EC 1.1.1.86). Catalysed by ketol-acid reductoisomerase: ilvC.
8) (R)-3-Hydroxy-3-methyl-2-oxopentanoate <=> (R)-2,3-Dihydroxy-3-methylpentanoate. (R)-2,3-Dihydroxy-3-methylpentanoate + NADP+ <=> (R)-3-Hydroxy-3-methyl-2-oxopentanoate + NADPH + H+ (R05068, EC 1.1.1.86). Catalysed by ketol-acid reductoisomerase: ilvC.
9) (R)-2,3-Dihydroxy-3-methylpentanoate <=> (S)-3-Methyl-2-oxopentanoic acid. (R)-2,3-Dihydroxy-3-methylpentanoate <=> (S)-3-Methyl-2-oxopentanoic acid + H2O (R05070, EC 4.2.1.9). Catalysed by dihydroxy-acid dehydratase: ilvD.
10) (S)-3-Methyl-2-oxopentanoic acid <=> L-Isoleucine. L-Isoleucine + 2-Oxoglutarate <=> (S)-3-Methyl-2-oxopentanoic acid + L-Glutamate (R02199, EC 2.6.1.42). Catalysed by branched-chain amino acid aminotransferase: EAO79_11665.

Histidine biosynthesis, PRPP => histidine (module M00026, complete in this genome)
1) 5-Phospho-alpha-D-ribose 1-diphosphate <=> 1-(5-Phospho-D-ribosyl)-ATP. 1-(5-Phospho-D-ribosyl)-ATP + Diphosphate <=> ATP + 5-Phospho-alpha-D-ribose 1-diphosphate (R01071, EC 2.4.2.17). Catalysed by ATP phosphoribosyltransferase: EAO79_13970.
2) 1-(5-Phospho-D-ribosyl)-ATP <=> Phosphoribosyl-AMP. 1-(5-Phospho-D-ribosyl)-ATP + H2O <=> Phosphoribosyl-AMP + Diphosphate (R04035, EC 3.6.1.31). Catalysed by phosphoribosyl-ATP pyrophosphohydrolase: EAO79_13965.
3) Phosphoribosyl-AMP <=> 5-(5-Phospho-D-ribosylaminoformimino)-1-(5-phosphoribosyl)-imidazole-4-carboxamide. Phosphoribosyl-AMP + H2O <=> 5-(5-Phospho-D-ribosylaminoformimino)-1-(5-phosphoribosyl)-imidazole-4-carboxamide (R04037, EC 3.5.4.19). Catalysed by phosphoribosyl-AMP cyclohydrolase: hisI (EAO79_13980).
4) 5-(5-Phospho-D-ribosylaminoformimino)-1-(5-phosphoribosyl)-imidazole-4-carboxamide <=> N-(5'-Phospho-D-1'-ribulosylformimino)-5-amino-1-(5''-phospho-D-ribosyl)-4-imidazolecarboxamide (R04640, EC 5.3.1.16). Catalysed by phosphoribosyl isomerase A: priA (EAO79_15355).
5) N-(5'-Phospho-D-1'-ribulosylformimino)-5-amino-1-(5''-phospho-D-ribosyl)-4-imidazolecarboxamide <=> D-erythro-1-(Imidazol-4-yl)glycerol 3-phosphate. N-(5'-Phospho-D-1'-ribulosylformimino)-5-amino-1-(5''-phospho-D-ribosyl)-4-imidazolecarboxamide + L-Glutamine <=> D-erythro-1-(Imidazol-4-yl)glycerol 3-phosphate + 1-(5'-Phosphoribosyl)-5-amino-4-imidazolecarboxamide + L-Glutamate (R04558, EC 4.3.2.10). Catalysed by imidazole glycerol-phosphate synthase subunit HisF: hisF (EAO79_13975); imidazole glycerol-phosphate synthase subunit HisH: hisH (EAO79_15360).
6) D-erythro-1-(Imidazol-4-yl)glycerol 3-phosphate <=> 3-(Imidazol-4-yl)-2-oxopropyl phosphate. D-erythro-1-(Imidazol-4-yl)glycerol 3-phosphate <=> 3-(Imidazol-4-yl)-2-oxopropyl phosphate + H2O (R03457, EC 4.2.1.19). Catalysed by imidazoleglycerol-phosphate dehydratase: hisB (EAO79_15365).
7) 3-(Imidazol-4-yl)-2-oxopropyl phosphate <=> L-Histidinol phosphate. L-Histidinol phosphate + 2-Oxoglutarate <=> 3-(Imidazol-4-yl)-2-oxopropyl phosphate + L-Glutamate (R03243, EC 2.6.1.9). Catalysed by histidinol-phosphate aminotransferase: EAO79_02780, EAO79_15380.
8) L-Histidinol phosphate <=> L-Histidinol. L-Histidinol phosphate + H2O <=> L-Histidinol + Orthophosphate (R03013, EC 3.1.3.15). Catalysed by histidinol-phosphatase: EAO79_11530.
9) L-Histidinol <=> L-Histidinal. L-Histidinol + NAD+ <=> L-Histidinal + NADH + H+ (R03012, EC 1.1.1.23). Catalysed by histidinol dehydrogenase: hisD (EAO79_14520).
10) L-Histidinal <=> L-Histidine. L-Histidinal + H2O + NAD+ <=> L-Histidine + NADH + H+ (R01163, EC 1.1.1.23). Catalysed by histidinol dehydrogenase: hisD.

Riboflavin biosynthesis, plants and bacteria, GTP => riboflavin/FMN/FAD (module M00125, complete in this genome)
1) GTP <=> 2,5-Diamino-6-(5-phospho-D-ribosylamino)pyrimidin-4(3H)-one. GTP + 4 H2O <=> Formate + 2,5-Diamino-6-(5-phospho-D-ribosylamino)pyrimidin-4(3H)-one + 2 Orthophosphate (R00425, EC 3.5.4.25). Catalysed by 3,4-dihydroxy 2-butanone 4-phosphate synthase / GTP cyclohydrolase II: ribA (EAO79_17200).
2) 2,5-Diamino-6-(5-phospho-D-ribosylamino)pyrimidin-4(3H)-one <=> 5-Amino-6-(5'-phosphoribosylamino)uracil. 2,5-Diamino-6-(5-phospho-D-ribosylamino)pyrimidin-4(3H)-one + H2O <=> 5-Amino-6-(5'-phosphoribosylamino)uracil + Ammonia (R03459, EC 3.5.4.26). Catalysed by diaminohydroxyphosphoribosylaminopyrimidine deaminase / 5-amino-6-(5-phosphoribosylamino)uracil reductase: ribD (EAO79_17190).
3) 5-Amino-6-(5'-phosphoribosylamino)uracil <=> 5-Amino-6-(5'-phospho-D-ribitylamino)uracil. 5-Amino-6-(5'-phospho-D-ribitylamino)uracil + NADP+ <=> 5-Amino-6-(5'-phosphoribosylamino)uracil + NADPH + H+ (R03458, EC 1.1.1.193). Catalysed by diaminohydroxyphosphoribosylaminopyrimidine deaminase / 5-amino-6-(5-phosphoribosylamino)uracil reductase: ribD.
4) 5-Amino-6-(5'-phospho-D-ribitylamino)uracil <=> 5-Amino-6-(1-D-ribitylamino)uracil. 5-Amino-6-(5'-phospho-D-ribitylamino)uracil + H2O <=> 5-Amino-6-(1-D-ribitylamino)uracil + Orthophosphate (R07280, EC 3.1.3.104). Catalysed by 5-amino-6-(5-phospho-D-ribitylamino)uracil phosphatase: EAO79_01815.
5) New starting compound: D-Ribulose 5-phosphate <=> L-3,4-Dihydroxybutan-2-one 4-phosphate. D-Ribulose 5-phosphate <=> L-3,4-Dihydroxybutan-2-one 4-phosphate + Formate (R07281, EC 4.1.99.12). Catalysed by 3,4-dihydroxy 2-butanone 4-phosphate synthase / GTP cyclohydrolase II: ribA.
6) 5-Amino-6-(1-D-ribitylamino)uracil + L-3,4-Dihydroxybutan-2-one 4-phosphate <=> 6,7-Dimethyl-8-(D-ribityl)lumazine. 5-Amino-6-(1-D-ribitylamino)uracil + L-3,4-Dihydroxybutan-2-one 4-phosphate <=> 6,7-Dimethyl-8-(D-ribityl)lumazine + 2 H2O + Orthophosphate (R04457, EC 2.5.1.78). Catalysed by 6,7-dimethyl-8-ribityllumazine synthase: EAO79_17205.
7) 6,7-Dimethyl-8-(D-ribityl)lumazine <=> Riboflavin. 2 6,7-Dimethyl-8-(D-ribityl)lumazine <=> Riboflavin + 5-Amino-6-(1-D-ribitylamino)uracil (R00066, EC 2.5.1.9). Catalysed by riboflavin synthase: EAO79_17195.
8) Riboflavin <=> FMN. ATP + Riboflavin <=> ADP + FMN (R00549, EC 2.7.1.26). Catalysed by riboflavin kinase / FMN adenylyltransferase: EAO79_15845.
9) FMN <=> FAD. ATP + FMN <=> Diphosphate + FAD (R00161, EC 2.7.7.2). Catalysed by riboflavin kinase / FMN adenylyltransferase: EAO79_15845.

C5 isoprenoid biosynthesis, non-mevalonate pathway (module M00096, complete in this genome)
1) D-Glyceraldehyde 3-phosphate + Pyruvate <=> 1-Deoxy-D-xylulose 5-phosphate. Pyruvate + D-Glyceraldehyde 3-phosphate <=> 1-Deoxy-D-xylulose 5-phosphate + CO2 (R05636, EC 2.2.1.7). Catalysed by 1-deoxy-D-xylulose-5-phosphate synthase: dxs (EAO79_13555).
2) 1-Deoxy-D-xylulose 5-phosphate <=> 2-C-Methyl-D-erythritol 4-phosphate. 2-C-Methyl-D-erythritol 4-phosphate + NADP+ <=> 1-Deoxy-D-xylulose 5-phosphate + NADPH + H+ (R05688, EC 1.1.1.267). Catalysed by 1-deoxy-D-xylulose-5-phosphate reductoisomerase: EAO79_15980.
3) 2-C-Methyl-D-erythritol 4-phosphate <=> 4-(Cytidine 5'-diphospho)-2-C-methyl-D-erythritol. 2-C-Methyl-D-erythritol 4-phosphate + CTP <=> 4-(Cytidine 5'-diphospho)-2-C-methyl-D-erythritol + Diphosphate (R05633, EC 2.7.7.60). Catalysed by 2-C-methyl-D-erythritol 4-phosphate cytidylyltransferase / 2-C-methyl-D-erythritol 2,4-cyclodiphosphate synthase: EAO79_10045.
4) 4-(Cytidine 5'-diphospho)-2-C-methyl-D-erythritol <=> 2-Phospho-4-(cytidine 5'-diphospho)-2-C-methyl-D-erythritol. 4-(Cytidine 5'-diphospho)-2-C-methyl-D-erythritol + ATP <=> 2-Phospho-4-(cytidine 5'-diphospho)-2-C-methyl-D-erythritol + ADP (R05634, EC 2.7.1.148). Catalysed by 4-diphosphocytidyl-2-C-methyl-D-erythritol kinase: EAO79_10560.
5) 2-Phospho-4-(cytidine 5'-diphospho)-2-C-methyl-D-erythritol <=> 2-C-Methyl-D-erythritol 2,4-cyclodiphosphate. 2-Phospho-4-(cytidine 5'-diphospho)-2-C-methyl-D-erythritol <=> 2-C-Methyl-D-erythritol 2,4-cyclodiphosphate + CMP (R05637, EC 4.6.1.12). Catalysed by 2-C-methyl-D-erythritol 4-phosphate cytidylyltransferase / 2-C-methyl-D-erythritol 2,4-cyclodiphosphate synthase: EAO79_10045.
6) 2-C-Methyl-D-erythritol 2,4-cyclodiphosphate <=> 1-Hydroxy-2-methyl-2-butenyl 4-diphosphate. 2-C-Methyl-D-erythritol 2,4-cyclodiphosphate + 2 Reduced ferredoxin <=> 1-Hydroxy-2-methyl-2-butenyl 4-diphosphate + H2O + 2 Oxidized ferredoxin (R08689, EC 1.17.7.1). Catalysed by (E)-4-hydroxy-3-methylbut-2-enyl-diphosphate synthase: EAO79_15955. Alternatively: 1-Hydroxy-2-methyl-2-butenyl 4-diphosphate + H2O + Oxidized flavodoxin <=> 2-C-Methyl-D-erythritol 2,4-cyclodiphosphate + Reduced flavodoxin (R10859, EC 1.17.7.3). Catalysed by (E)-4-hydroxy-3-methylbut-2-enyl-diphosphate synthase: EAO79_15955.
7) 1-Hydroxy-2-methyl-2-butenyl 4-diphosphate <=> Isopentenyl diphosphate. 1-Hydroxy-2-methyl-2-butenyl 4-diphosphate + 2 Reduced ferredoxin + 2 H+ <=> Isopentenyl diphosphate + 2 Oxidized ferredoxin + H2O (R05884, EC 1.17.7.4). Catalysed by 4-hydroxy-3-methylbut-2-en-1-yl diphosphate reductase: EAO79_10915.
8) Isopentenyl diphosphate <=> Dimethylallyl diphosphate (R01123, EC 5.3.3.2). Catalysed by isopentenyl-diphosphate Delta-isomerase: EAO79_07280.

C5 isoprenoid biosynthesis, mevalonate pathway (module M00095, complete in this genome)
1) Acetyl-CoA <=> Acetoacetyl-CoA. 2 Acetyl-CoA <=> CoA + Acetoacetyl-CoA (R00238, EC 2.3.1.16, 2.3.1.9). Catalysed by acetyl-CoA C-acetyltransferase: EAO79_04215, EAO79_05525; acetyl-CoA acyltransferase: EAO79_02330, EAO79_13575.
2) Acetoacetyl-CoA + Acetyl-CoA <=> (S)-3-Hydroxy-3-methylglutaryl-CoA. (S)-3-Hydroxy-3-methylglutaryl-CoA + CoA <=> Acetyl-CoA + H2O + Acetoacetyl-CoA (R01978, EC 2.3.3.10). Catalysed by hydroxymethylglutaryl-CoA synthase: EAO79_16930.
3) (S)-3-Hydroxy-3-methylglutaryl-CoA <=> (R)-Mevalonate. (R)-Mevalonate + CoA + 2 NADP+ <=> (S)-3-Hydroxy-3-methylglutaryl-CoA + 2 NADPH + 2 H+ (R02082, EC 1.1.1.34). Catalysed by hydroxymethylglutaryl-CoA reductase (NADPH): EAO79_16935.
4) (R)-Mevalonate <=> (R)-5-Phosphomevalonate. ATP + (R)-Mevalonate <=> ADP + (R)-5-Phosphomevalonate (R02245, EC 2.7.1.36). Catalysed by mevalonate kinase: mvk (EAO79_16950).
5) (R)-5-Phosphomevalonate <=> (R)-5-Diphosphomevalonate. ATP + (R)-5-Phosphomevalonate <=> ADP + (R)-5-Diphosphomevalonate (R03245, EC 2.7.4.2). Catalysed by phosphomevalonate kinase: EAO79_16940.
6) (R)-5-Diphosphomevalonate <=> Isopentenyl diphosphate. ATP + (R)-5-Diphosphomevalonate <=> ADP + Orthophosphate + Isopentenyl diphosphate + CO2 (R01121, EC 4.1.1.33). Catalysed by diphosphomevalonate decarboxylase: mvaD (EAO79_16945).
7) Isopentenyl diphosphate <=> Dimethylallyl diphosphate. Reaction R01123 (EAO79_07280), as in step 8 of module M00096.

Glyoxylate cycle (module M00012, complete in this genome)
1) Acetyl-CoA + Oxaloacetate <=> Citrate. Citrate + CoA <=> Acetyl-CoA + H2O + Oxaloacetate (R00351, EC 2.3.3.1, 2.3.3.5). Catalysed by citrate synthase: EAO79_11130; 2-methylcitrate synthase: EAO79_02290.
2) Citrate <=> cis-Aconitate. Citrate <=> cis-Aconitate + H2O (R01325, EC 4.2.1.3). Catalysed by aconitate hydratase A / 2-methylisocitrate dehydratase: EAO79_13550.
3) cis-Aconitate <=> Isocitrate. Isocitrate <=> cis-Aconitate + H2O (R01900, EC 4.2.1.3). Catalysed by aconitate hydratase A / 2-methylisocitrate dehydratase: EAO79_13550.
4) Isocitrate <=> Glyoxylate. Isocitrate <=> Succinate + Glyoxylate (R00479, EC 4.1.3.1). Catalysed by isocitrate/methylisocitrate lyase: aceA (EAO79_00355).
5) Acetyl-CoA + Glyoxylate <=> (S)-Malate. (S)-Malate + CoA <=> Acetyl-CoA + H2O + Glyoxylate (R00472, EC 2.3.3.9). Catalysed by malate synthase: aceB (EAO79_00360).
6) (S)-Malate <=> Oxaloacetate. (S)-Malate + NAD+ <=> Oxaloacetate + NADH + H+ (R00342, EC 1.1.1.37). Catalysed by malate dehydrogenase: EAO79_15810.

Threonine biosynthesis, aspartate => homoserine => threonine (module M00018, complete in this genome)
1) L-Aspartate <=> 4-Phospho-L-aspartate. ATP + L-Aspartate <=> ADP + 4-Phospho-L-aspartate (R00480, EC 2.7.2.4). Catalysed by aspartate kinase: EAO79_18340.
2) 4-Phospho-L-aspartate <=> L-Aspartate 4-semialdehyde. L-Aspartate 4-semialdehyde + Orthophosphate + NADP+ <=> 4-Phospho-L-aspartate + NADPH + H+ (R02291, EC 1.2.1.11). Catalysed by aspartate-semialdehyde dehydrogenase: EAO79_18335.
3) L-Aspartate 4-semialdehyde <=> L-Homoserine. L-Homoserine + NAD+ <=> L-Aspartate 4-semialdehyde + NADH + H+ (R01773, EC 1.1.1.3). Catalysed by homoserine dehydrogenase: EAO79_16200. Alternatively: L-Homoserine + NADP+ <=> L-Aspartate 4-semialdehyde + NADPH + H+ (R01775, EC 1.1.1.3). Catalysed by homoserine dehydrogenase: EAO79_16200.
4) L-Homoserine <=> O-Phospho-L-homoserine. ATP + L-Homoserine <=> ADP + O-Phospho-L-homoserine (R01771, EC 2.7.1.39). Catalysed by homoserine kinase: EAO79_16195.
5) O-Phospho-L-homoserine <=> L-Threonine. O-Phospho-L-homoserine + H2O <=> L-Threonine + Orthophosphate (R01466, EC 4.2.3.1). Catalysed by threonine synthase: EAO79_07605.

Ornithine-ammonia cycle (module M00978, complete in this genome)
1) Ammonia <=> L-Glutamine. ATP + L-Glutamate + Ammonia <=> ADP + Orthophosphate + L-Glutamine (R00253, EC 6.3.1.2). Catalysed by glutamine synthetase: glnT (EAO79_05185), EAO79_07735, EAO79_13430, glnA (EAO79_13440).
2) L-Glutamine <=> Carbamoyl phosphate. 2 ATP + L-Glutamine + HCO3- + H2O <=> 2 ADP + Orthophosphate + L-Glutamate + Carbamoyl phosphate (R00575, EC 6.3.5.5). Catalysed by carbamoyl-phosphate synthase large subunit: EAO79_13920; carbamoyl-phosphate synthase small subunit: EAO79_13915.
3) Carbamoyl phosphate <=> L-Citrulline. Carbamoyl phosphate + L-Ornithine <=> Orthophosphate + L-Citrulline (R01398, EC 2.1.3.3). Catalysed by ornithine carbamoyltransferase: EAO79_03070, argF (EAO79_15250).
4) L-Citrulline <=> N-(L-Arginino)succinate. ATP + L-Citrulline + L-Aspartate <=> AMP + Diphosphate + N-(L-Arginino)succinate (R01954, EC 6.3.4.5). Catalysed by argininosuccinate synthase: EAO79_04580.
5) N-(L-Arginino)succinate <=> L-Arginine. N-(L-Arginino)succinate <=> Fumarate + L-Arginine (R01086, EC 4.3.2.1). Catalysed by argininosuccinate lyase: argH (EAO79_15245).
6) L-Arginine <=> CO2 + Ammonia. L-Arginine + 2 H2O <=> L-Ornithine + CO2 + 2 Ammonia (R13308, EC 3.5.3.27). Catalysed by arginine dihydrolase: EAO79_02240.

Leucine biosynthesis, 2-oxoisovalerate => 2-oxoisocaproate (module M00432, complete in this genome)
1) 3-Methyl-2-oxobutanoic acid + Acetyl-CoA <=> alpha-Isopropylmalate. alpha-Isopropylmalate + CoA <=> Acetyl-CoA + 3-Methyl-2-oxobutanoic acid + H2O (R01213, EC 2.3.3.13). Catalysed by 2-isopropylmalate synthase: EAO79_06625, leuA (EAO79_12820).
2) alpha-Isopropylmalate <=> (2R,3S)-3-Isopropylmalate. alpha-Isopropylmalate <=> 2-Isopropylmaleate + H2O (R03968, EC 4.2.1.33). Catalysed by 3-isopropylmalate/(R)-2-methylmalate dehydratase large subunit: leuC (EAO79_11775); 3-isopropylmalate/(R)-2-methylmalate dehydratase small subunit: leuD (EAO79_11780). Then: (2R,3S)-3-Isopropylmalate <=> 2-Isopropylmaleate + H2O (R04001, EC 4.2.1.33). Catalysed by 3-isopropylmalate/(R)-2-methylmalate dehydratase large subunit: leuC; 3-isopropylmalate/(R)-2-methylmalate dehydratase small subunit: leuD.
3) (2R,3S)-3-Isopropylmalate => 4-Methyl-2-oxopentanoate. (2R,3S)-3-Isopropylmalate + NAD+ <=> (2S)-2-Isopropyl-3-oxosuccinate + NADH + H+ (R04426, EC 1.1.1.85). Catalysed by 3-isopropylmalate dehydrogenase: EAO79_11660. Then: 4-Methyl-2-oxopentanoate + CO2 <=> (2S)-2-Isopropyl-3-oxosuccinate (R01652). Non-enzymatic.

dTDP-L-Rha biosynthesis, Glc-1P => dTDP-L-Rha (module M00793, complete in this genome)
1) D-Glucose 1-phosphate <=> dTDP-glucose. dTTP + D-Glucose 1-phosphate <=> Diphosphate + dTDP-glucose (R02328, EC 2.7.7.24). Catalysed by glucose-1-phosphate thymidylyltransferase: rfbA (EAO79_16885).
2) dTDP-glucose <=> dTDP-4-oxo-6-deoxy-D-glucose. dTDP-glucose <=> dTDP-4-oxo-6-deoxy-D-glucose + H2O (R06513, EC 4.2.1.46). Catalysed by dTDP-glucose 4,6-dehydratase: rfbB (EAO79_00510).
3) dTDP-4-oxo-6-deoxy-D-glucose <=> dTDP-4-dehydro-beta-L-rhamnose (R06514, EC 5.1.3.13). Catalysed by dTDP-4-dehydrorhamnose 3,5-epimerase: EAO79_16890.
4) dTDP-4-dehydro-beta-L-rhamnose <=> dTDP-L-rhamnose. dTDP-L-rhamnose + NADP+ <=> dTDP-4-dehydro-beta-L-rhamnose + NADPH + H+ (R02777, EC 1.1.1.133). Catalysed by dTDP-4-dehydrorhamnose reductase: rfbD (EAO79_16900).

C10-C20 isoprenoid biosynthesis, bacteria (module M00364, complete in this genome)
1) Dimethylallyl diphosphate + Isopentenyl diphosphate <=> Geranyl diphosphate. Dimethylallyl diphosphate + Isopentenyl diphosphate <=> Diphosphate + Geranyl diphosphate (R01658, EC 2.5.1.1). Catalysed by geranylgeranyl diphosphate synthase, type I: EAO79_14630; geranylgeranyl diphosphate synthase, type II: EAO79_07285.
2) Geranyl diphosphate + Isopentenyl diphosphate <=> trans,trans-Farnesyl diphosphate. Geranyl diphosphate + Isopentenyl diphosphate <=> Diphosphate + trans,trans-Farnesyl diphosphate (R02003, EC 2.5.1.10). Catalysed by geranylgeranyl diphosphate synthase, type I: EAO79_14630; geranylgeranyl diphosphate synthase, type II: EAO79_07285.
3) trans,trans-Farnesyl diphosphate + Isopentenyl diphosphate <=> Geranylgeranyl diphosphate. trans,trans-Farnesyl diphosphate + Isopentenyl diphosphate <=> Diphosphate + Geranylgeranyl diphosphate (R02061, EC 2.5.1.29). Catalysed by geranylgeranyl diphosphate synthase, type I: EAO79_14630; geranylgeranyl diphosphate synthase, type II: EAO79_07285.

Cysteine biosynthesis, serine => cysteine (module M00021, complete in this genome)
1) L-Serine <=> O-Acetyl-L-serine. L-Serine + Acetyl-CoA <=> O-Acetyl-L-serine + CoA (R00586, EC 2.3.1.30). Catalysed by serine O-acetyltransferase: cysE (EAO79_16175).
2) O-Acetyl-L-serine + Hydrogen sulfide <=> L-Cysteine. O-Acetyl-L-serine + Hydrogen sulfide <=> L-Cysteine + Acetate (R00897, EC 2.5.1.47). Catalysed by cysteine synthase: cysK (EAO79_16170).

Heme biosynthesis, plants and bacteria, glutamate => heme (module M00121, partly present)
1) L-Glutamate <=> L-Glutamyl-tRNA(Glu). tRNA(Glu) + L-Glutamate + ATP <=> L-Glutamyl-tRNA(Glu) + Diphosphate + AMP (R05578, EC 6.1.1.17). Catalysed by glutamyl-tRNA synthetase: EAO79_11685.
2) L-Glutamyl-tRNA(Glu) <=> (S)-4-Amino-5-oxopentanoate. L-Glutamyl-tRNA(Glu) + NADPH + H+ <=> (S)-4-Amino-5-oxopentanoate + tRNA(Glu) + NADP+ (R04109, EC 1.2.1.70). Catalysed by glutamyl-tRNA reductase: EAO79_02440.
3) (S)-4-Amino-5-oxopentanoate <=> 5-Aminolevulinate. 5-Aminolevulinate <=> (S)-4-Amino-5-oxopentanoate (R02272, EC 5.4.3.8). Catalysed by glutamate-1-semialdehyde 2,1-aminomutase: EAO79_02380, EAO79_17960.
4) 5-Aminolevulinate <=> Porphobilinogen. 2 5-Aminolevulinate <=> Porphobilinogen + 2 H2O (R00036, EC 4.2.1.24). Catalysed by porphobilinogen synthase: hemB (EAO79_02385).
5) Porphobilinogen <=> Hydroxymethylbilane. 4 Porphobilinogen + H2O <=> Hydroxymethylbilane + 4 Ammonia (R00084, EC 2.5.1.61). Catalysed by hydroxymethylbilane synthase: EAO79_02395.
6) Hydroxymethylbilane <=> Uroporphyrinogen III. Hydroxymethylbilane <=> Uroporphyrinogen III + H2O (R03165, EC 4.2.1.75). Catalysed by uroporphyrinogen-III synthase: EAO79_02390, EAO79_11925.
7) Uroporphyrinogen III <=> Coproporphyrinogen III. Uroporphyrinogen III <=> Coproporphyrinogen III + 4 CO2 (R03197, EC 4.1.1.37). Catalysed by uroporphyrinogen decarboxylase: hemE (EAO79_02435).
8) Coproporphyrinogen III <=> Protoporphyrinogen IX. Reaction R03220 or R06895.
9) Protoporphyrinogen IX <=> Protoporphyrin. Protoporphyrinogen IX + 3 Oxygen <=> Protoporphyrin + 3 Hydrogen peroxide (R03222, EC 1.3.3.4). Catalysed by protoporphyrinogen/coproporphyrinogen III oxidase: EAO79_02430.
10) Protoporphyrin <=> Heme. Protoporphyrin + Fe2+ <=> Heme + 2 H+ (R00310, EC 4.98.1.1). Catalysed by protoporphyrin/coproporphyrin ferrochelatase: EAO79_02400.

Lysine biosynthesis, DAP aminotransferase pathway, aspartate => lysine (module M00527, partly present)
1) L-Aspartate <=> 4-Phospho-L-aspartate. Reaction R00480 (EAO79_18340), as in step 1 of module M00018.
2) 4-Phospho-L-aspartate <=> L-Aspartate 4-semialdehyde. Reaction R02291 (EAO79_18335), as in step 2 of module M00018.
3) L-Aspartate 4-semialdehyde <=> (2S,4S)-4-Hydroxy-2,3,4,5-tetrahydrodipicolinate. L-Aspartate 4-semialdehyde + Pyruvate <=> (2S,4S)-4-Hydroxy-2,3,4,5-tetrahydrodipicolinate + H2O (R10147, EC 4.3.3.7). Catalysed by 4-hydroxy-tetrahydrodipicolinate synthase: EAO79_15500.
4) (2S,4S)-4-Hydroxy-2,3,4,5-tetrahydrodipicolinate <=> 2,3,4,5-Tetrahydrodipicolinate. 2,3,4,5-Tetrahydrodipicolinate + NAD+ + H2O <=> (2S,4S)-4-Hydroxy-2,3,4,5-tetrahydrodipicolinate + NADH + H+ (R04198, EC 1.17.1.8). Catalysed by 4-hydroxy-tetrahydrodipicolinate reductase: EAO79_15530. Alternatively: 2,3,4,5-Tetrahydrodipicolinate + NADP+ + H2O <=> (2S,4S)-4-Hydroxy-2,3,4,5-tetrahydrodipicolinate + NADPH + H+ (R04199, EC 1.17.1.8). Catalysed by 4-hydroxy-tetrahydrodipicolinate reductase: EAO79_15530.
5) 2,3,4,5-Tetrahydrodipicolinate <=> LL-2,6-Diaminoheptanedioate. Reaction R07613.
6) LL-2,6-Diaminoheptanedioate <=> meso-2,6-Diaminoheptanedioate (R02735, EC 5.1.1.7). Catalysed by diaminopimelate epimerase: EAO79_15425.
7) meso-2,6-Diaminoheptanedioate <=> L-Lysine. meso-2,6-Diaminoheptanedioate <=> L-Lysine + CO2 (R00451, EC 4.1.1.20). Catalysed by diaminopimelate decarboxylase: lysA (EAO79_16205).

Menaquinone biosynthesis, chorismate (+ polyprenyl-PP) => menaquinol (module M00116, partly present)
1) Chorismate <=> Isochorismate (R01717, EC 5.4.4.2). Catalysed by menaquinone-specific isochorismate synthase: EAO79_00595.
2) Isochorismate <=> 2-Succinyl-5-enolpyruvyl-6-hydroxy-3-cyclohexene-1-carboxylate. Isochorismate + 2-Oxoglutarate <=> 2-Succinyl-5-enolpyruvyl-6-hydroxy-3-cyclohexene-1-carboxylate + CO2 (R08165, EC 2.2.1.9). Catalysed by 2-succinyl-5-enolpyruvyl-6-hydroxy-3-cyclohexene-1-carboxylate synthase: menD (EAO79_00605).
3) 2-Succinyl-5-enolpyruvyl-6-hydroxy-3-cyclohexene-1-carboxylate <=> (1R,6R)-6-Hydroxy-2-succinylcyclohexa-2,4-diene-1-carboxylate. Reaction R08166.
4) (1R,6R)-6-Hydroxy-2-succinylcyclohexa-2,4-diene-1-carboxylate <=> 2-Succinylbenzoate. 2-Succinylbenzoate + H2O <=> (1R,6R)-6-Hydroxy-2-succinylcyclohexa-2,4-diene-1-carboxylate (R04031, EC 4.2.1.113). Catalysed by o-succinylbenzoate synthase: EAO79_00645, menC (EAO79_03325).
5) 2-Succinylbenzoate <=> 2-Succinylbenzoyl-CoA. ATP + 2-Succinylbenzoate + CoA <=> AMP + Diphosphate + 2-Succinylbenzoyl-CoA (R04030, EC 6.2.1.26). Catalysed by o-succinylbenzoate---CoA ligase: EAO79_00630.
6) 2-Succinylbenzoyl-CoA <=> 1,4-Dihydroxy-2-naphthoyl-CoA. 2-Succinylbenzoyl-CoA <=> 1,4-Dihydroxy-2-naphthoyl-CoA + H2O (R07263, EC 4.1.3.36). Catalysed by naphthoate synthase: EAO79_00635.
7) 1,4-Dihydroxy-2-naphthoyl-CoA <=> 1,4-Dihydroxy-2-naphthoate. Reaction R07262.
8) 1,4-Dihydroxy-2-naphthoate + all-trans-Polyprenyl diphosphate <=> Demethylmenaquinol. all-trans-Polyprenyl diphosphate + 1,4-Dihydroxy-2-naphthoate <=> Demethylmenaquinol + Diphosphate + CO2 (R10757, EC 2.5.1.74). Catalysed by 1,4-dihydroxy-2-naphthoate polyprenyltransferase: EAO79_00620.
9) Demethylmenaquinol <=> Menaquinol. Demethylmenaquinol + S-Adenosyl-L-methionine <=> Menaquinol + S-Adenosyl-L-homocysteine (R09736, EC 2.1.1.163). Catalysed by demethylmenaquinone methyltransferase / 2-methoxy-6-polyprenyl-1,4-benzoquinol methylase: EAO79_00580.
